iPB890 (Fxe/biomodels), a genome-scale metabolic model of an organism or community that the file does not name: subsystems with one or two reactions

1. L-2,4-diaminobutyrate:2-ketoglutarate 4-aminotransferase, PvdH, EC 2.3.1.8
   L-2,4-Diaminobutanoate + 2-Oxoglutarate <-> L-Glutamate + L-Aspartate 4-semialdehyde  (cytoplasm)
   Genes: PST0180
2. sn-Glycerol-3-phosphate:NADP+ 2-oxidoreductase, EC 2.7.2.1
   sn-Glycerol 3-phosphate + NADP+ <-> Dihydroxyacetone phosphate + NADPH + H+  (cytoplasm)
   Genes: PST1894
Subsystem: Taurine and hypotaurine metabolism

1. (S)-3-Hydroxybutanoyl-CoA:NAD+ oxidoreductase, EC 1.3.5.1
   (S)-3-Hydroxybutanoyl-CoA + NAD+ <-> Acetoacetyl-CoA + H+ + NADH  (cytoplasm)
   Genes: PST1726 or PST0099 or PST0310 or PST1915
Subsystem: Reductive carboxylate cycle (CO2 fixation)

1. sodium proton antiporter (H:NA is 1:1), EC 6.4.1.2
   H+ [extracellular] + Sodium [cytoplasm] <-> Sodium [extracellular] + H+ [cytoplasm]
   Genes: PST3404 or PST3879 or PST4134
Subsystem: Tetracycline biosynthesis

1. 4-Aminobutanoate:2-oxoglutarate aminotransferase, EC 1.2.1.-
   4-Aminobutanoate + 2-Oxoglutarate <-> L-Glutamate + Succinate semialdehyde  (cytoplasm)
   Genes: PST0741
2. D-Glucuronolactone:NAD+ oxidoreductase, EC 1.2.1.3
   2 H2O + D-Glucuronolactone + NAD+ -> D-Glucarate + 3 H+ + NADH  (cytoplasm)
   Genes: PST0046 or PST1745 or PST2071 or PST3679
Subsystem: Ascorbate and aldarate metabolism

1. 3-demethylubiquinone-9 3-methyltransferase, EC 6.3.2.4
   3-Demethylubiquinone-9 + S-Adenosyl-L-methionine <-> Ubiquinone-9 + H+ + S-Adenosyl-L-homocysteine  (cytoplasm)
   Genes: PST2323
2. phosphoribosylaminoimidazole carboxylase (ATP-dependent), EC 1.4.99.1
   Aminoimidazole ribotide + H2O + CO2 + ATP -> ADP + Orthophosphate + 2 H+ + 1-(5-Phospho-D-ribosyl)-5-amino-4-imidazolecarboxylate  (cytoplasm)
   Genes: PST0203
Subsystem: D-Alanine metabolism

1. Indole hydro-lyase (adding indoleglycerol-phosphate), EC 2.6.1.1, 2.6.1.5, 2.6.1.9, 2.6.1.57
   D-Glyceraldehyde 3-phosphate + Indole <-> Indoleglycerol phosphate  (cytoplasm)
   Genes: PST2896 and PST1743 or PST2896 and PST2895
2. Phenylpyruvate:oxygen oxidoreductase (hydroxylating,decarboxylating), EC 1.13.11.27
   Phenylpyruvate + Oxygen + H+ -> CO2 + 2-Hydroxyphenylacetate  (cytoplasm)
   Genes: PST0869 or PST0200
Subsystem: Phenylalanine metabolism

1. ATP:CMP phosphotransferase, EC 5.1.3.2
   CMP + ATP <-> ADP + CDP  (cytoplasm)
   Genes: PST2338
2. ATP:D-tagatose-6-phosphate 1-phosphotransferase, EC 2.7.1.56
   ATP + D-Tagatose 6-phosphate -> ADP + H+ + D-Tagatose 1,6-bisphosphate  (cytoplasm)
   Genes: PST0989
Subsystem: Galactose metabolism

1. L-Proline:NADP+ 5-oxidoreductase (R), EC 1.2.1.-
   (S)-1-Pyrroline-5-carboxylate + NADPH + 2 H+ -> L-Proline + NADP+  (cytoplasm)
   Genes: PST3967
2. 3alpha,7alpha-Dihydroxy-5beta-cholestan-26-al:NAD+ oxidoreductase, EC 1.2.1.3
   H2O + 3alpha,7alpha-Dihydroxy-5beta-cholestan-26-al + NAD+ -> H+ + 3alpha,7alpha-Dihydroxy-5beta-cholestanate + NADH  (cytoplasm)
   Genes: PST0046 or PST1745 or PST2071 or PST3679
Subsystem: Primary bile acid biosynthesis

1. L-Arginine iminohydrolase, EC 1.2.1.-
   H2O + L-Arginine -> NH4+ + L-Citrulline  (cytoplasm)
   Genes: PST0676 or PST3978
2. 5-Methylcytosine aminohydrolase, EC 1.1.2.8
   H2O + 5-Methylcytosine + H+ -> NH4+ + Thymine  (cytoplasm)
   Genes: PST3570
Subsystem: 1,2-Dichloroethane degradation

1. L-Cystathionine Lysteine-lyase (deaminating) (R), EC 4.1.3.30
   L-Cysteine + NH4+ + 2-Oxobutanoate -> L-Cystathionine + H2O  (cytoplasm)
   Genes: PST1785
Subsystem: Phosphonate and phosphinate metabolism

1. glycogen phosphorylase
   Glycogen + Orthophosphate -> D-Glucose 1-phosphate  (cytoplasm)
   Genes: PST0323
2. epsilon-Caprolactone lactonohydrolase, EC 3.1.1.17
   H2O + epsilon-Caprolactone <-> 6-Hydroxyhexanoate  (cytoplasm)
   Genes: PST1621
Subsystem: Caprolactam degradation

1. Tetrahydrofolate:L-glutamate gamma-ligase (ADP-forming), EC 2.4.1.1
   L-Glutamate + Dihydropteroate + ATP -> Dihydrofolate + ADP + Orthophosphate  (cytoplasm)
   Genes: PST1781
Subsystem: Insulin signaling pathway

1. quinoprotein glucose dehydrogenase, EC 1.1.5.2
   D-Glucose + Ubiquinone-8 -> Ubiquinol-8 + 1,5-Gluconolactone  (cytoplasm)
   Genes: PST0991 or PST1455 or PST3741
Subsystem: Glucose Metabolism

1. beta-D-Glucosyl-2-coumarinate glucohydrolase, EC 3.2.1.21
   H2O + cis-beta-D-Glucosyl-2-hydroxycinnamate -> D-Glucose + cis-2-Hydroxy cinnamate  (cytoplasm)
   Genes: PST2726
Subsystem: Phenylpropanoid biosynthesis

1. Farnesyl diphosphate:Isopentenyl diphosphate farnesyl transferase, EC 2.5.1.29
   trans,trans-Farnesyl diphosphate + 3 H+ + Isopentenyl diphosphate -> Pyrophosphate + trans,trans,cis-Geranylgeranyl diphosphate  (cytoplasm)
   Genes: PST3705 or PST3877
Subsystem: N-Glycan biosynthesis

1. Aldehyde:NAD+ oxidoreductase, EC 1.2.1.3
   H2O + Perillyl aldehyde + NAD+ -> Perillic acid + H+ + NADH  (cytoplasm)
   Genes: PST0046 or PST1745 or PST2071 or PST3679
Subsystem: Limonene and pinene degradation

1. pyruvate:pyruvate acetaldehydetransferase (decarboxylating); 2-acetolactate pyruvate-lyase (carboxylating), EC 2.2.1.6
   2 Pyruvate + H+ -> CO2 + (S)-2-Acetolactate  (cytoplasm)
   Genes: PST3257 and PST3258
Subsystem: C5-Branched dibasic acid metabolism

1. ATP synthase (four protons for one ATP), EC 3.6.3.14
   4 H+ [extracellular] + ADP [cytoplasm] + Orthophosphate [cytoplasm] <-> H2O [cytoplasm] + 3 H+ [cytoplasm] + ATP [cytoplasm]
   Genes: PST4190 and PST4191 and PST4192 and PST4193 and PST4194 and PST4195 and PST4196 and PST4197
Subsystem: Flagellar assembly

1. 1-hydroxymethylnaphthalene:NAD+ oxidoreductase, EC 1.1.1.1
   NAD+ + 1-Hydroxymethylnaphthalene <-> H+ + NADH + 1-Naphthaldehyde  (cytoplasm)
   Genes: PST0312 or PST1563 or PST2239 or PST4153
2. (2-naphthyl)methanol:NAD+ oxidoreductase, EC 1.1.1.1
   NAD+ + (2-Naphthyl)methanol <-> H+ + NADH + 2-Naphthaldehyde  (cytoplasm)
   Genes: PST0312 or PST1563 or PST2239 or PST4153
Subsystem: Naphthalene degradation

1. (S)-5-oxo-2,5-dihydrofuran-2-acetate delta3-delat2-isomerase, EC 5.3.3.4
   2,5-Dihydro-5-oxofuran-2-acetate <-> 2-Oxo-2,3-dihydrofuran-5-acetate  (cytoplasm)
   Genes: PST1673
Subsystem: Fatty acid elongation

1. muconate cycloisomerase, EC 5.5.1.1
   3-Methyl-cis,cis-hexadienedioate <-> 3-Methylmuconolactone  (cytoplasm)
   Genes: PST1672
Subsystem: Toluene degradation